One subsystem of 1018_or_mb1_mdr_rdr_dp_mb2_lib_bz_fix (JorgeAEP/JorgeEspejel_MasterThesis), a genome-scale metabolic model of an organism or community that the file does not name: 3 reactions and 11 genes.
The model file names no subsystems; reactions are grouped by the subsystem or pathway that their identifiers have in BiGG, VMH, KEGG or MetaCyc, so a group may be only a fragment of its pathway.

reaction | equation | compartment | EC | gene rule | PMID
Hydroxymethylglutaryl-CoA lyase | Hydroxymethylglutaryl CoA → Acetoacetate + Acetyl-CoA | cytosol | 4.1.3.4 | ALHEKM_01652 or ALHEKM_05997 or ALHEKM_01648 or ALHEKM_01710 or ALHEKM_02990 or ALHEKM_04007 or ALHEKM_04588 or ALHEKM_05364 or ALHEKM_05592 or ALHEKM_05816 | -
MECDPDH4E | 2-C-methyl-D-erythritol 2,4-cyclodiphosphate + Reduced ferredoxin + H+ ⇌ Oxidized ferredoxin + 1-hydroxy-2-methyl-2-(E)-butenyl 4-diphosphate + H2O | cytosol | - | ALHEKM_04049 | -
2C-methyl-D-erythritol 2,4 cyclodiphosphate dehydratase | 2-C-methyl-D-erythritol 2,4-cyclodiphosphate + Nicotinamide adenine dinucleotide phosphate - reduced → 1-hydroxy-2-methyl-2-(E)-butenyl 4-diphosphate + H2O + Nicotinamide adenine dinucleotide phosphate | cytosol | - | ALHEKM_04049 | -

Genes: ALHEKM_01652, ALHEKM_05997, ALHEKM_01648, ALHEKM_01710, ALHEKM_02990, ALHEKM_04007, ALHEKM_04588, ALHEKM_05364, ALHEKM_05592, ALHEKM_05816, ALHEKM_04049

Subsystem: Terpenoid backbone biosynthesis